One subsystem of 470565.129 (emmamglass/ProbioticsAndWomensHealth), a genome-scale metabolic model of Prevotella histicola: 12 reactions and 15 genes.
The model file names no subsystems; reactions are grouped by the subsystem or pathway that their identifiers have in BiGG, VMH, KEGG or MetaCyc, so a group may be only a fragment of its pathway.
The model names genes by KEGG entries, such as pfus:ADJ77_00165. These are probably homologs, not this organism's own genes.

1. RXN-6841, EC 1.1.5.3, 1.1.99.5
   FAD + Glycerol-3-phosphate ⇌ Glycerone-phosphate + FADH2  (cytosol)
   Genes: pfus:ADJ77_00165 or pdn:HMPREF9137_0396 or pdn:HMPREF9137_0394

2. 1.1.1.8-RXN, EC 1.1.1.94
   NAD + Glycerol-3-phosphate ⇌ NADH + H+ + Glycerone-phosphate  (cytosol)
   Genes: pmz:HMPREF0659_A6045

3. Glycerol-3-Phosphate Dehydrogenase (Nad(P)+)-(Nadp), EC 1.1.1.94
   NADP + Glycerol-3-phosphate ⇌ NADPH + H+ + Glycerone-phosphate  (cytosol)
   Genes: pmz:HMPREF0659_A6045

4. Phsophatidyl-L-serine carboxy-lyase, EC 4.1.1.65
   H+ + ps_BS ⇌ Phosphatidylethanolamine + CO2  (cytosol)
   Genes: lbj:LBJ_1632 or lbl:LBL_1850 or pfus:ADJ77_04160

5. S-adenosylmethionine:diacylglycerylhomoserine N-methyltransferase (diacylglyceryl-N,N,N-trimethylhomoserine-forming)
   DGHS + 3 S-Adenosyl-L-methionine ⇌ DGTS + 3 S-Adenosyl-homocysteine + 3 H+  (cytosol)
   Genes: boi:BLM15_01530

6. Phosphatidylglycerophosphate phosphohydrolase, EC 3.1.3.27
   Phosphatidylglycerophosphate + H2O ⇌ Phosphatidylglycerol + Phosphate  (cytosol)
   Genes: pje:CRM71_01120 or pit:PIN17_A0288

7. cardiolipin synthase, EC 2.7.8.-
   2 Phosphatidylglycerol ⇌ Cardiolipin + Glycerol  (cytosol)
   Genes: xph:XppCFBP6546_13635 or pfus:ADJ77_03135 or pdn:HMPREF9137_1768

8. CTP:phosphatidate cytidyltransferase, EC 2.7.7.41
   CTP + 1,2-diacyl-sn-glycerol 3-phosphate ⇌ PPi + CDP-diacylglycerol  (cytosol)
   Genes: pmz:HMPREF0659_A6060

9. L-2-Lysophosphatidylethanolamine aldehydohydrolase, EC 3.1.1.5
   L-1-Lysophosphatidylethanolamine + H2O ⇌ Carboxylic acid + Glycerophosphoethanolamine + H+  (cytosol)
   Genes: dal:Dalk_2094

10. 1-Acyl-sn-glycero-3-phosphoethanolamine aldehydohydrolase, EC 3.1.1.5
   L-2-Lysophosphatidylethanolamine + H2O ⇌ Carboxylic acid + H+ + Glycerophosphoethanolamine  (cytosol)
   Genes: dal:Dalk_2094

11. 2-Lysophosphatidylcholine Acylhydrolase, EC 3.1.1.5
   2-Lysolecithin + H2O ⇌ Carboxylic acid + H+ + Glycerophosphocholine  (cytosol)
   Genes: dal:Dalk_2094

12. 2-Acyl-sn-glycero-3-phosphocholine acylhydrolase, EC 3.1.1.5
   3-Lysolecithin + H2O ⇌ Glycerophosphocholine + Fatty acid + H+  (cytosol)
   Genes: dal:Dalk_2094

Genes: pfus:ADJ77_00165, pdn:HMPREF9137_0396, pdn:HMPREF9137_0394, lbj:LBJ_1632, lbl:LBL_1850, pfus:ADJ77_04160, boi:BLM15_01530, pje:CRM71_01120, pit:PIN17_A0288, xph:XppCFBP6546_13635, pfus:ADJ77_03135, pdn:HMPREF9137_1768, pmz:HMPREF0659_A6060, pmz:HMPREF0659_A6045, dal:Dalk_2094

Subsystem: Glycerophospholipid metabolism